One subsystem of reduced_model_S35 (LewisLabUCSD/iCHO3K), a genome-scale metabolic model of an organism or community that the file does not name: 9 reactions and 17 genes.

- NAD+ + 3-hydroxypropanoate => H+ + NADH + malonate semialdehyde in the mitochondrion. 3-hydroxypropionate dehydrogenase (EC 1.1.1.59), no gene assigned.
- CoA + NAD+ + malonate semialdehyde => acetyl-coa + NADH + co2 in the mitochondrion. methylmalonate-semialdehyde dehydrogenase (malonic semialdehyde), mitochondrial (EC 1.2.1, 1.2.1.18, 1.2.1.27), encoded by Aldh6a1.
- NAD+ + 2 hydroxybutyrate c4h7o3 <=> H+ + NADH + 2-oxobutanoate in the cytosol. 2-Hydroxybutyrate:NAD+ oxidoreductase (EC 1.1.1.27), encoded by Ldha or Ldhb or Uevld or Ldhd or LOC100770821 or LOC100751672.
- atp c10h12n5o13p3 + CoA + acetoacetate => amp c10h12n5o7p + diphosphate + acetoacetyl-coa in the cytosol. Acetoacetyl-CoA:acetate CoA-transferase (EC 6.2.1.16), encoded by Aacs.
- atp c10h12n5o13p3 + CoA + propionate (n-c3:0) => phosphate + adp c10h12n5o10p2 + propanoyl-coa in the cytosol. acetate-CoA ligase (ADP-forming) (EC 6.2.1.13), encoded by Acss2.
- atp c10h12n5o13p3 + CoA + propionate (n-c3:0) => amp c10h12n5o7p + diphosphate + propanoyl-coa in the cytosol. acetyl-CoA synthase (propionate) (EC 6.2.1.17), encoded by Aacs or Acss2.
- H+ + acetoacetate => co2 + Acetone in the mitochondrion. Acetoacetate decarboxylation (irreversible), mitochondrial (EC 4.1.1.4), no gene assigned.
- CoA + NAD+ + 2-oxobutanoate <=> NADH + co2 + propanoyl-coa in the mitochondrion. EC:1.2.7.2, encoded by Bckdha and Bckdhb and Dld and LOC100759869.
- FAD + propanoyl-coa => FADH2 + acryloyl-coa(4-) in the mitochondrion. Propanoyl-CoA:FAD 2,3-oxidoreductase, mitochondrial (EC 1.3.8.7), encoded by Acad8 or Acad9 or Acads or Acadsb.

Genes: Ldha, Ldhb, Uevld, Ldhd, LOC100770821, LOC100751672, Aacs, Acss2, Aldh6a1, Acad8, Acad9, Acads, Acadsb, Bckdha, Bckdhb, Dld, LOC100759869

Subsystem: PROPANOATE METABOLISM